One subsystem of EMBL GEMs Pseudoramibacter alactolyticus ATCC 23263, a genome-scale metabolic model of Pseudoramibacter alactolyticus ATCC 23263: 6 reactions and 2 genes.
The model file names no subsystems; reactions are grouped by the subsystem or pathway that their identifiers have in BiGG, VMH, KEGG or MetaCyc, so a group may be only a fragment of its pathway.

- 3-Dehydroshikimate => H2O + 3,4-Dihydroxybenzoate in the cytosol. Dehydroshikimate dehydratase (EC 4.2.1.118), no gene assigned.
- O2 + 3,4-Dihydroxybenzoate => 2 H+ + Cis,cis-Butadiene-1,2,4-tricarboxylate in the cytosol. Protocatechuate 3 4 dioxygenase (EC 1.13.11.3), no gene assigned.
- H+ + Cis,cis-Butadiene-1,2,4-tricarboxylate => 4-Carboxymuconolactone in the cytosol. MUCCY kt (EC 5.5.1.2), no gene assigned.
- H+ + 4-Carboxymuconolactone => CO2 + 5-Oxo-4,5-dihydrofuran-2-acetate in the cytosol. 4CMLCL kt (EC 4.1.1.44), encoded by HMPREF0721_RS10680.
- H2O + 5-Oxo-4,5-dihydrofuran-2-acetate => H+ + 3-Oxoadipate in the cytosol. 3-oxoadipate enol-lactone hydrolase (EC 3.1.1.24), encoded by HMPREF0721_RS04315.
- Succinyl-CoA + 3-Oxoadipate => 3-Oxoadipyl-CoA + Succinate in the cytosol. 3-oxoadipate CoA-transferase (EC 2.8.3.6), no gene assigned.

Genes: HMPREF0721_RS10680, HMPREF0721_RS04315

Subsystem: Aromatic Compounds Degradation, B Ketoadipate pathway